# Valine, leucine and isoleucine degradation - Haloarcula marismortui ATCC 43049
KEGG pathway hma00280
Organism: Haloarcula marismortui ATCC 43049 (Prokaryotes > Archaea > Methanobacteriota > Haloarcula)
Projected from a reference pathway through KEGG orthologs, so not all of it need apply to this organism.
Class: Metabolism > Amino acid metabolism

Propanoyl-CoA metabolism, propanoyl-CoA => succinyl-CoA (module M00741, complete in this genome):
(1) Propanoyl-CoA => (S)-Methylmalonyl-CoA. ATP + Propanoyl-CoA + HCO3- <=> ADP + Orthophosphate + (S)-Methylmalonyl-CoA (R01859, EC 6.4.1.3). Catalysed by acetyl-CoA/propionyl-CoA/long-chain acyl-CoA carboxylase, biotin carboxylase, biotin carboxyl carrier protein: accC2 (rrnAC0002), accC1 (rrnB0263); acetyl-CoA/propionyl-CoA carboxylase carboxyl transferase subunit: accA (rrnAC0903), accA (rrnAC0004); acetyl-CoA/propionyl-CoA carboxylase, PccX subunit: rrnAC0003, rrnAC0901.
(2) (S)-Methylmalonyl-CoA <=> (R)-Methylmalonyl-CoA. (R)-Methylmalonyl-CoA <=> (S)-Methylmalonyl-CoA (R02765, EC 5.1.99.1). Catalysed by methylmalonyl-CoA/ethylmalonyl-CoA epimerase: gloA2 (rrnAC0635), rrnB0232.
(3) (R)-Methylmalonyl-CoA <=> Succinyl-CoA (R00833, EC 5.4.99.2). Catalysed by methylmalonyl-CoA mutase, N-terminal domain: mcmA1 (rrnAC0637), mcmA2 (rrnAC1275); methylmalonyl-CoA mutase, C-terminal domain: mcmA3 (rrnAC0934).

Further reactions:
- L-Leucine <=> 4-Methyl-2-oxopentanoate. L-Leucine + 2-Oxoglutarate <=> 4-Methyl-2-oxopentanoate + L-Glutamate (R01090, EC 2.6.1.42). Catalysed by branched-chain amino acid aminotransferase: ilvE1 (rrnAC3071), ilvE2 (rrnAC0711).
- Enzyme N6-(dihydrolipoyl)lysine => Enzyme N6-(lipoyl)lysine. Enzyme N6-(dihydrolipoyl)lysine + NAD+ <=> Enzyme N6-(lipoyl)lysine + NADH + H+ (R07618, EC 1.8.1.4). Catalysed by dihydrolipoyl dehydrogenase: lpdA2 (rrnAC2953), lpdA3 (rrnB0197).
- 3-Methylbutanoyl-CoA => 3-Methylcrotonyl-CoA. 3-Methylbutanoyl-CoA + FAD <=> 3-Methylcrotonyl-CoA + FADH2 (R04095, EC 1.3.8.7). Catalysed by acyl-CoA dehydrogenase: acdI (rrnAC1983), acdH (rrnB0264).
- (S)-2-Methylbutanoyl-CoA => 2-Methylbut-2-enoyl-CoA. (S)-2-Methylbutanoyl-CoA + Acceptor <=> 2-Methylbut-2-enoyl-CoA + Reduced acceptor (R03172, EC 1.3.8.7). Catalysed by acyl-CoA dehydrogenase: acdI, acdH.
- 2-Methylacetoacetyl-CoA => Propanoyl-CoA + Acetyl-CoA. Propanoyl-CoA + Acetyl-CoA <=> CoA + 2-Methylacetoacetyl-CoA (R00927, EC 2.3.1.16). Catalysed by acetyl-CoA acyltransferase: acaB4 (rrnAC0929), aca2 (rrnAC2815), aca1 (rrnB0240).
- Acetyl-CoA <=> Acetoacetyl-CoA. 2 Acetyl-CoA <=> CoA + Acetoacetyl-CoA (R00238, EC 2.3.1.16, 2.3.1.9). Catalysed by acetyl-CoA C-acetyltransferase: acaB4, aca2, yqeF (rrnAC3497), aca1, acaB1 (rrnB0309), acaB3 (rrnAC0896), acaB2 (rrnB0242).
- Acetyl-CoA + Acetoacetyl-CoA => (S)-3-Hydroxy-3-methylglutaryl-CoA. (S)-3-Hydroxy-3-methylglutaryl-CoA + CoA <=> Acetyl-CoA + H2O + Acetoacetyl-CoA (R01978, EC 2.3.3.10). Catalysed by hydroxymethylglutaryl-CoA synthase: mvaS (rrnAC1740), acaA (rrnB0241).
- 2-Methylpropanoyl-CoA => 2-Methylprop-2-enoyl-CoA. 2-Methylpropanoyl-CoA + Acceptor <=> 2-Methylprop-2-enoyl-CoA + Reduced acceptor (R02661, EC 1.3.8.7). Catalysed by acyl-CoA dehydrogenase: acdI, acdH.
- (S)-Methylmalonate semialdehyde => Methylmalonate. (S)-Methylmalonate semialdehyde + NAD+ + H2O <=> Methylmalonate + NADH + H+ (R03869, EC 1.2.1.3). Catalysed by aldehyde dehydrogenase (NAD+): aldY4 (rrnAC1973), aldY2 (rrnAC2473), aldY1 (rrnAC2631), aldY2 (rrnAC0201), aldY7 (rrnB0092), aldY6 (rrnB0095), aldY5 (rrnB0246), aldA (pNG7352).
- L-Valine <=> 3-Methyl-2-oxobutanoic acid. L-Valine + 2-Oxoglutarate <=> 3-Methyl-2-oxobutanoic acid + L-Glutamate (R01214, EC 2.6.1.42). Catalysed by branched-chain amino acid aminotransferase: ilvE1, ilvE2.
- L-Isoleucine <=> (S)-3-Methyl-2-oxopentanoic acid. L-Isoleucine + 2-Oxoglutarate <=> (S)-3-Methyl-2-oxopentanoic acid + L-Glutamate (R02199, EC 2.6.1.42). Catalysed by branched-chain amino acid aminotransferase: ilvE1, ilvE2.

Modules complete in this genome:
- Propanoyl-CoA metabolism, propanoyl-CoA => succinyl-CoA (M00741)
